Oxidative Phosphorylation in an organism or community that the file does not name
Subsystem of JX_bin_8_pep (JianfengLiu1/Biohydrogen_GEMs_iMeta), a genome-scale metabolic model of an organism or community that the file does not name. It holds 22 reactions and 17 genes.
The model file names no subsystems; reactions are grouped by the subsystem or pathway that their identifiers have in BiGG, VMH, KEGG or MetaCyc, so a group may be only a fragment of its pathway.

reaction | equation | compartment | EC | gene rule | PMID
ATP synthase (four protons for one ATP) (periplasm) | ADP [cytosol] + 4 H+ [periplasm] + Phosphate [cytosol] ⇌ ATP [cytosol] + H2O [cytosol] + 3 H+ [cytosol] | several | 3.6.3.14 | - | -
Formate dehydrogenase (quinone-8) (periplasm) | Formate [periplasm] + 2 H+ [cytosol] + Ubiquinone-8 [cytosol] → CO2 [periplasm] + H+ [periplasm] + Ubiquinol-8 [cytosol] | several | - | JX_bin_8_GM000429 or JX_bin_8_GM000929 | -
Formate dehydrogenase (quinone-8) (periplasm) | Formate [periplasm] + 2 H+ [cytosol] + Ubiquinone-8 [cytosol] → CO2 [cytosol] + H+ [periplasm] + Ubiquinol-8 [cytosol] | several | 1.2.2.1 | JX_bin_8_GM000429 or JX_bin_8_GM000929 | -
Hydrogenase (ubiquinone-8: 2 protons) (periplasm) | Hydrogen [cytosol] + 2 H+ [cytosol] + Ubiquinone-8 [cytosol] → 2 H+ [periplasm] + Ubiquinol-8 [cytosol] | several | - | JX_bin_8_GM000801 or (JX_bin_8_GM000801 and JX_bin_8_GM001668) or (JX_bin_8_GM001585 and JX_bin_8_GM001588) or (JX_bin_8_GM001585 and JX_bin_8_GM001588 and JX_bin_8_GM001589) | -
NADH dehydrogenase (ubiquinone-8 & 3 protons) (periplasm) | 4 H+ [cytosol] + Nicotinamide adenine dinucleotide - reduced [cytosol] + Ubiquinone-8 [cytosol] → 3 H+ [periplasm] + Nicotinamide adenine dinucleotide [cytosol] + Ubiquinol-8 [cytosol] | several | 1.6.5.3 | JX_bin_8_GM000901 or (JX_bin_8_GM000901 and JX_bin_8_GM000904) | -
NADH dehydrogenase (ubiquinone-8 ) | H+ + Nicotinamide adenine dinucleotide - reduced + Ubiquinone-8 → Nicotinamide adenine dinucleotide + Ubiquinol-8 | cytosol | - | JX_bin_8_GM000901 | -
NAD transhydrogenase | Nicotinamide adenine dinucleotide + Nicotinamide adenine dinucleotide phosphate - reduced → Nicotinamide adenine dinucleotide - reduced + Nicotinamide adenine dinucleotide phosphate | cytosol | 1.6.1.1, 1.6.1.2, 1.6.1.3 | JX_bin_8_GM000318 | -
Tetrathionate Dehydrogenase ubiquinone 8  periplasm | Ubiquinol-8 [cytosol] + Tetrathionate [periplasm] → 2 H+ [periplasm] + Ubiquinone-8 [cytosol] + 2 Thiosulfate [periplasm] | several | - | JX_bin_8_GM000595 | -
Thiosulfate Dehydrogenase Demethylmenaquinol 8  periplasm | 2-Demethylmenaquinol 8 [cytosol] + 2 H+ [periplasm] + Thiosulfate [periplasm] → 2-Demethylmenaquinone 8 [cytosol] + Hydrogen sulfide [periplasm] + 2 H+ [cytosol] + Sulfite [periplasm] | several | - | - | -
Hydrogenase (Demethylmenaquinone-8: 2 protons) (periplasm) | 2-Demethylmenaquinone 8 [cytosol] + Hydrogen [cytosol] + 2 H+ [cytosol] → 2-Demethylmenaquinol 8 [cytosol] + 2 H+ [periplasm] | several | 1.18.99.1 | JX_bin_8_GM000801 or (JX_bin_8_GM000801 and JX_bin_8_GM001668) | -
NADH dehydrogenase (demethylmenaquinone-8 & 3 protons) (periplasm) | 2-Demethylmenaquinone 8 [cytosol] + 4 H+ [cytosol] + Nicotinamide adenine dinucleotide - reduced [cytosol] → 2-Demethylmenaquinol 8 [cytosol] + 3 H+ [periplasm] + Nicotinamide adenine dinucleotide [cytosol] | several | 1.6.5.3 | JX_bin_8_GM000901 or (JX_bin_8_GM000901 and JX_bin_8_GM000904) | -
NADH dehydrogenase (demethylmenaquinone-8 & 0 protons) | 2-Demethylmenaquinone 8 + H+ + Nicotinamide adenine dinucleotide - reduced → 2-Demethylmenaquinol 8 + Nicotinamide adenine dinucleotide | cytosol | - | JX_bin_8_GM000901 or (JX_bin_8_GM000901 and JX_bin_8_GM000908) | -
NAD(P) transhydrogenase (periplasm) | 2 H+ [periplasm] + Nicotinamide adenine dinucleotide - reduced [cytosol] + Nicotinamide adenine dinucleotide phosphate [cytosol] → 2 H+ [cytosol] + Nicotinamide adenine dinucleotide [cytosol] + Nicotinamide adenine dinucleotide phosphate - reduced [cytosol] | several | 1.6.1.1 | JX_bin_8_GM000318 | -
Thioredoxin reductase (NADPH) | H+ + Nicotinamide adenine dinucleotide phosphate - reduced + Oxidized thioredoxin → Nicotinamide adenine dinucleotide phosphate + Reduced thioredoxin | cytosol | 1.6.4.5, 1.8.1.9 | JX_bin_8_GM000510 or JX_bin_8_GM001135 or JX_bin_8_GM001136 | -
Trithionate Reductase | Ubiquinol-8 [cytosol] + Trithionate [extracellular space] → 4 H+ [cytosol] + Ubiquinone-8 [cytosol] + Sulfite [extracellular space] + Thiosulfate [extracellular space] | several | - | JX_bin_8_GM000595 | -
Cytochrome oxidase bd (menaquinol-8: 2 protons) (periplasm) | 2 H+ [cytosol] + Menaquinol 8 [cytosol] + 0.5 O2 [cytosol] → H2O [cytosol] + 2 H+ [periplasm] + Menaquinone 8 [cytosol] | several | - | JX_bin_8_GM001377 and JX_bin_8_GM001378 | -
Formate Dehydrogenase (menaquinone-8) (periplasm) | Formate [periplasm] + 2 H+ [cytosol] + Menaquinone 8 [cytosol] → CO2 [periplasm] + H+ [periplasm] + Menaquinol 8 [cytosol] | several | - | JX_bin_8_GM000429 or JX_bin_8_GM000929 | -
Tetrathionate Dehydrogenase menaquinone 8  periplasm | Menaquinol 8 [cytosol] + Tetrathionate [periplasm] → 2 H+ [periplasm] + Menaquinone 8 [cytosol] + 2 Thiosulfate [periplasm] | several | - | JX_bin_8_GM000595 | -
Formate Dehydrogenase (menaquinone-8) (periplasm) | Formate [periplasm] + 2 H+ [cytosol] + Menaquinone 8 [cytosol] → CO2 [cytosol] + H+ [periplasm] + Menaquinol 8 [cytosol] | several | 1.2.2.1 | JX_bin_8_GM000429 or JX_bin_8_GM000929 | -
Hydrogenase (menaquinone8: 2 protons) (periplasm) | Hydrogen [cytosol] + 2 H+ [cytosol] + Menaquinone 8 [cytosol] → 2 H+ [periplasm] + Menaquinol 8 [cytosol] | several | - | JX_bin_8_GM000801 or (JX_bin_8_GM000801 and JX_bin_8_GM001668) | -
NADH dehydrogenase (menaquinone-8 & 0 protons) | H+ + Menaquinone 8 + Nicotinamide adenine dinucleotide - reduced → Menaquinol 8 + Nicotinamide adenine dinucleotide | cytosol | - | JX_bin_8_GM000901 or (JX_bin_8_GM000901 and JX_bin_8_GM000908) | -
NADH dehydrogenase (menaquinone-8 & 3 protons) (periplasm) | 4 H+ [cytosol] + Menaquinone 8 [cytosol] + Nicotinamide adenine dinucleotide - reduced [cytosol] → 3 H+ [periplasm] + Menaquinol 8 [cytosol] + Nicotinamide adenine dinucleotide [cytosol] | several | 1.6.5.3 | JX_bin_8_GM000901 or (JX_bin_8_GM000901 and JX_bin_8_GM000904) | -